One subsystem of SRR9205697.asm1 (Gibbons-Lab/2021_microbiome_course_data), a genome-scale metabolic model of an organism or community that the file does not name: 3 reactions and 3 genes.
The model file names no subsystems; reactions are grouped by the subsystem or pathway that their identifiers have in BiGG, VMH, KEGG or MetaCyc, so a group may be only a fragment of its pathway.

1. CAt6
   Calcium [cytosol] + Sodium [extracellular space] <-> Calcium [extracellular space] + Sodium [cytosol]
   Genes: k141_6_168

2. GALt2_3
   Beta D-Galactose [extracellular space] + H+ [extracellular space] -> Beta D-Galactose [cytosol] + H+ [cytosol]

3. NAt6
   H+ [extracellular space] + Sodium [extracellular space] -> H+ [cytosol] + Sodium [cytosol]
   Genes: k141_40_14 or k141_51_26

Genes: k141_6_168, k141_40_14, k141_51_26

Subsystem: Secondary transporters